One subsystem of AAA023D18 (celawson87/reverseEcology), a genome-scale metabolic model of an organism or community that the file does not name: 4 reactions and 3 genes.
The model file names no subsystems; reactions are grouped by the subsystem or pathway that their identifiers have in BiGG, VMH, KEGG or MetaCyc, so a group may be only a fragment of its pathway.

1. Pyridoxamine-5'-phosphate:oxygen oxidoreductase (deaminating), EC 1.4.3.5
   H2O + O2 + Pyridoxamine phosphate => NH3 + Pyridoxal phosphate + H2O2  (cytosol)
   Genes: AAA023D18_CDS_1257

2. D-erythrose 4-phosphate:NAD+ oxidoreductase, EC 1.2.1.72
   H2O + NAD + D-Erythrose4-phosphate => NADH + 2 H+ + 4-Phosphoerythronate  (cytosol)
   Genes: AAA023D18_CDS_1061

3. Pyridoxine 5-phosphate:oxygen oxidoreductase (deaminating), EC 1.4.3.5
   O2 + Pyridoxine phosphate => Pyridoxal phosphate + H2O2  (cytosol)
   Genes: AAA023D18_CDS_1257

4. O-Phospho-4-hydroxy-L-threonine:2-oxoglutarate aminotransferase, EC 2.6.1.52
   2-Oxoglutarate + 4-(Phosphonooxy)-threonine <=> L-Glutamate + 2-Oxo-3-hydroxy-4-phosphobutanoate  (cytosol)
   Genes: AAA023D18_CDS_1256

Genes: AAA023D18_CDS_1257, AAA023D18_CDS_1061, AAA023D18_CDS_1256

Subsystem: Vitamin B6 metabolism